Methionine Metabolism in Pseudomonas putida KT2440
Subsystem of m9-EX_glc_e7.44-EX_h2o2_e0.5-oxidative_stress_60minContext_Model (extrevaro/e-merlin), a genome-scale metabolic model of Pseudomonas putida KT2440. It holds 9 reactions and 12 genes.
The model file names no subsystems; reactions are grouped by the subsystem or pathway that their identifiers have in BiGG, VMH, KEGG or MetaCyc, so a group may be only a fragment of its pathway.

- Acetyl-CoA + L-Homoserine <-> O Acetyl L homoserine C6H11NO4 + CoA in the cytosol. Homoserine O trans acetylase (EC 2.3.1.31), encoded by PP_5097 and PP_5098.
- O Acetyl L homoserine C6H11NO4 + Hydrogen sulfide -> Acetate + H+ + L-Homocysteine in the cytosol. O acetylhomoserine  thiol  lyase (EC 2.5.1.49), encoded by PP_2001 or PP_2528.
- 5-Methyltetrahydrofolate + L-Homocysteine -> H+ + L-Methionine + 5,6,7,8-Tetrahydrofolate in the cytosol. Methionine synthase (EC 2.1.1.13), encoded by PP_2375 or PP_2698.
- ATP C10H12N5O13P3 + H2O + L-Methionine -> S-Adenosyl-L-methionine + Phosphate + Diphosphate in the cytosol. Methionine adenosyltransferase (EC 2.5.1.6), encoded by PP_4967.
- H2O + L-Methionine -> 2-Oxobutanoate + Methanethiol CH4S + Ammonium in the cytosol. Methionine g lyase (EC 4.4.1.11), encoded by PP_1308.
- Acetyl-CoA + L-Methionine <-> CoA + H+ + N-Acetylmethionine in the cytosol. L-amino acid N-acyltransferase, encoded by PP_4846.
- S-Adenosyl-L-homocysteine + H2O <-> Adenosine + L-Homocysteine in the cytosol. Adenosylhomocysteinase (EC 3.3.1.1), encoded by PP_4976.
- L-Cystathionine + H2O -> 2-Oxobutanoate + L-Cysteine + Ammonium in the cytosol. Cystathionine g lyase (EC 4.4.1.1), encoded by PP_0659 or PP_4594.
- L-Cysteine + O-Succinyl-L-homoserine -> L-Cystathionine + H+ + Succinate in the cytosol. O-succinylhomoserine lyase (L-cysteine) (EC 2.5.1.48), encoded by PP_0659 or PP_4594.